Porphyrin and chlorophyll metabolism in Lacticaseibacillus casei
Subsystem of Lactobacillus casei Lpc-37 (Tjmoutinho/Lactobacillus), a genome-scale metabolic model of Lacticaseibacillus casei. It holds 14 reactions and 3 genes.
The model file names no subsystems; reactions are grouped by the subsystem or pathway that their identifiers have in BiGG, VMH, KEGG or MetaCyc, so a group may be only a fragment of its pathway.

1. L-Glutamate:tRNA(Glu) ligase (AMP-forming), EC 6.1.1.17, 6.1.1.24
   ATP + L-Glutamate + tRNA-Glu -> PPi + AMP + H+ + L-Glutamyl-tRNA-Glu  (cytosol)
   Genes: 1051656_._3_._peg_._1643

2. Coproporphyrinogen:oxygen oxidoreductase(decarboxylating), EC 1.3.3.3
   O2 + 2 H+ + CoproporphyrinogenIII <-> 2 H2O + 2 CO2 + ProtoporphyrinogenIX  (cytosol)
   Genes: 1051656_._3_._peg_._1226

3. protoheme ferro-lyase (protoporphyrin-forming), EC 4.99.1.1
   Protoporphyrin + Fe2+ <-> Heme + 2 H+  (cytosol)
   Genes: 1051656_._3_._peg_._2698

4. Nicotinate-nucleotide:dimethylbenzimidazole phospho-D-ribosyltransferase, EC 2.4.2.21
   Nicotinate ribonucleotide + Dimethylbenzimidazole -> H+ + Niacin + alpha-Ribazole 5'-phosphate  (cytosol)

5. alpha-ribazole 5-phosphate phosphatase, EC 3.1.3.73
   H2O + alpha-Ribazole 5'-phosphate -> Phosphate + alpha-Ribazole  (cytosol)

6. Adenosylcobalamin 5'-phosphate synthase, EC 2.7.8.26
   alpha-Ribazole + Adenosylcobinamide-GDP -> H+ + GMP + Calomide  (cytosol)

7. Protoporphyrinogen-IX:oxygen oxidoreductase, EC 1.3.3.4
   6 H2O + 2 Protoporphyrin -> 3 O2 + 2 ProtoporphyrinogenIX  (cytosol)

8. Uroporphyrinogen-III carboxy-lyase, EC 4.1.1.37
   4 CO2 + CoproporphyrinogenIII -> 4 H+ + UroporphyrinogenIII  (cytosol)

9. S-Adenosyl-L-methionine:uroporphyrin-III C-methyltransferase, EC 2.1.1.107
   2 S-Adenosyl-L-methionine + UroporphyrinogenIII -> 2 S-Adenosyl-homocysteine + H+ + Precorrin 2  (cytosol)

10. S-Adenosyl-L-methionine:uroporphyrin-III C-methyltransferase, EC 1.3.1.76
   NAD + Precorrin 2 -> NADH + 2 H+ + Sirohydrochlorin  (cytosol)

11. S-Adenosyl-L-methionine:uroporphyrin-III C-methyltransferase, EC 4.99.1.4
   Sirohydrochlorin + Fe2+ -> 2 H+ + Siroheme  (cytosol)

12. ATP:cobinamide Cobeta-adenosyltransferase, EC 2.5.1.17
   ATP + H+ + Cobinamide -> Triphosphate + Adenosyl cobinamide  (cytosol)

13. rxn04413, EC 2.7.1.156
   GTP + Adenosyl cobinamide -> GDP + H+ + Adenosyl cobinamide phosphate  (cytosol)

14. Adenosyl cobinamide phosphate guanyltransferase, EC 2.7.7.62
   GTP + Adenosyl cobinamide phosphate -> PPi + H+ + Adenosylcobinamide-GDP  (cytosol)

Genes: 1051656_._3_._peg_._1643, 1051656_._3_._peg_._1226, 1051656_._3_._peg_._2698